One subsystem of Gut microbiome atlas model msp_0659, a genome-scale metabolic model of Caecibacter massiliensis == Megasphaera hexanoica (metagenomic species pangenome msp_0659): 3 reactions.
The model file names no subsystems; reactions are grouped by the subsystem or pathway that their identifiers have in BiGG, VMH, KEGG or MetaCyc, so a group may be only a fragment of its pathway.

1. 4-Hydroxybenzoate carboxy-lyase, EC 4.1.1.61
   H+ + 4-Hydroxybenzoate => CO2 + Phenol  (cytosol)

2. Acylamide aminohydrolase, EC 3.5.1.4
   H2O + Benzamide => NH3 + Benzoate  (cytosol)

3. Nitrile aminohydrolase, EC 3.5.5.1
   2 H2O + Cyanobenzene <=> NH3 + Benzoate  (cytosol)

Subsystem: Aminobenzoate degradation